One subsystem of iteration3_140423_iDMisotopomer_Toya2010comparison_PGI (dmccloskey/SBaaS), a genome-scale metabolic model of Escherichia coli str. K-12 substr. MG1655: 12 reactions and 11 genes.

- Succinyl-CoA + L-Homoserine + H2O + L-Cysteine -> Succinate + CoA + Ammonium + H+ + Pyruvate + L-Homocysteine in the cytoplasm. hom-L_and_cyst-L_to_pyr_hcys-L, no gene assigned.
- L-Homocysteine + S-Adenosyl-L-methionine -> H+ + L-Methionine + S-Adenosyl-L-homocysteine in the cytoplasm. homocysteine S-methyltransferase (EC 2.1.1, 2.1.1.10), encoded by mmuM.
- S-Adenosyl-L-homocysteine + H2O -> Adenine + S-Ribosyl-L-homocysteine in the cytoplasm. S-adenosylhomocysteine nucleosidase (EC 3.2.2.9), encoded by mtn.
- S-Ribosyl-L-homocysteine -> 4,5-dihydroxy-2,3-pentanedione + L-Homocysteine in the cytoplasm. S-ribosylhomocysteine cleavage enzyme (EC 4.4.1.21), encoded by luxS.
- 4,5-dihydroxy-2,3-pentanedione -> (2R,4S)-2-methyl-2,4-dihydroxydihydrofuran-3-one in the cytoplasm. 4,5-dihydroxy-2,3-pentanedione cyclization (spontaneous), spontaneous (no gene).
- (2R,4S)-2-methyl-2,4-dihydroxydihydrofuran-3-one + H2O -> (2R,4S)-2-methyl-2,3,3,4-tetrahydroxytetrahydrofuran in the cytoplasm. (2R,4S)-2-methyl-2,3,3,4-tetrahydroxytetrahydrofuran synthesis (spontaneous), spontaneous (no gene).
- 5-Methyltetrahydrofolate + L-Homocysteine -> 5,6,7,8-Tetrahydrofolate + H+ + L-Methionine in the cytoplasm. methionine synthase (EC 2.1.1.13), encoded by metH or metE.
- H2O + L-Methionine + ATP -> Phosphate + S-Adenosyl-L-methionine + Diphosphate in the cytoplasm. methionine adenosyltransferase (EC 2.5.1.6), encoded by metK.
- Hydrogen peroxide + L-Methionine -> L-Methionine Sulfoxide + H2O in the cytoplasm. methionine oxidation (spontaneous), spontaneous (no gene).
- Reduced thioredoxin + L-Methionine Sulfoxide -> H2O + L-Methionine + Oxidized thioredoxin in the cytoplasm. L-methionine-S-oxide reductase (EC 1.8.4.13, 1.8.4.14), encoded by (msrA and trxC) or (msrA and trxA) or (bisC and trxC) or (bisC and trxA).
- Hydrogen peroxide + L-Methionine -> H2O + L-methionine-R-sulfoxide in the cytoplasm. methionine oxidation 2 (spontaneous), spontaneous (no gene).
- Reduced thioredoxin + L-methionine-R-sulfoxide -> H2O + L-Methionine + Oxidized thioredoxin in the cytoplasm. L-methionine-R-sulfoxide reductase (EC 1.8.4.14), encoded by (msrB and trxC) or (msrB and trxA).

Subsystem: Methionine Metabolism